ROS detoxification in Enterococcus faecalis B3126
Subsystem of AGORA2 Enterococcus faecalis B3126, a genome-scale metabolic model of Enterococcus faecalis B3126, version 2.01. It holds 3 reactions and 3 genes.

reaction | equation | compartment | EC | gene rule | PMID
Superoxide Dismutase | 2 H+ + 2 superoxide -> Hydrogen peroxide + O2 | cytosol | 1.15.1.1 | SAU_RS06720 | -
hydrogen peroxide reductase (thioredoxin) | Hydrogen peroxide + Reduced thioredoxin -> 2 H2O + Oxidized thioredoxin | cytosol | 1.11.1.7 | SAU_RS11285 | -
Hydrogen-Peroxide:Hydrogen-Peroxide Oxidoreductase Ec:1.11.1.6 | 2 Hydrogen peroxide -> 2 H2O + O2 | cytosol | 1.11.1.6 | SAU_RS12200 | -

Genes: SAU_RS06720, SAU_RS11285, SAU_RS12200